AGORA2 Staphylococcus aureus M0633: Thiamine metabolism
Organism: Staphylococcus aureus M0633
9 reactions and 9 genes.

reaction | equation | compartment | EC | gene rule | PMID
THII: tRNA uracil 4-sulfurtransferase | Adenylyl-[ThiS protein] + S-sulfanylcysteine-[IscS protein] + NADPH <-> AMP + HS-[IscS protein] + NADP+ + Thiocarboxy-[ThiS protein] | cytosol | - | 1158539.3.1733_21.peg | -
THZPSN: thiazole phosphate synthesis | ATP + L-cysteine + 1-deoxy-D-xylulose 5-phosphate + L-tyrosine -> 4-Hydroxy-benzyl alcohol + 4-Methyl-5-(2-phosphoethyl)-thiazole + L-alanine + AMP + CO2 + H2O + H+ + Diphosphate | cytosol | - | UIQ_RS11910 and unknown genes | -
TMPPP: thiamine-phosphate diphosphorylase | 2-Methyl-4-amino-5-hydroxymethylpyrimidine diphosphate + 4-Methyl-5-(2-phosphoethyl)-thiazole + H+ -> Diphosphate + Thiamin monophosphate | cytosol | 2.5.1.3 | UIQ_RS14575 | -
TMPPP_1: Thiamine-phosphate diphosphorylase | 2-Methyl-4-amino-5-hydroxymethylpyrimidine diphosphate + 4-Methyl-5-[2-(phosphonooxy)ethyl]-1,3-thiazole-2-carboxylate + 2 H+ <-> CO2 + Diphosphate + Thiamin monophosphate | cytosol | - | 1158539.3.2102_5.peg | -
TMDPK: Thiamin Pyrophosphokinase (Ec 2.7.6.2) | ATP + Thiamin -> AMP + H+ + Thiamine diphosphate | cytosol | 2.7.6.2 | UIQ_RS09370 | -
TMN: thiaminase | H2O + Thiamin -> 4-Amino-5-hydroxymethyl-2-methylpyrimidine + 4-Methyl-5-(2-hydroxyethyl)-thiazole + H+ | cytosol | 3.5.99.2 | UIQ_RS14590 | -
HMPK1: hydroxymethylpyrimidine kinase (ATP) | 4-Amino-5-hydroxymethyl-2-methylpyrimidine + ATP -> 4-Amino-2-methyl-5-phosphomethylpyrimidine + ADP + H+ | cytosol | 2.7.1.49 | UIQ_RS14585 | -
PMPK: phosphomethylpyrimidine kinase | 4-Amino-2-methyl-5-phosphomethylpyrimidine + ATP -> 2-Methyl-4-amino-5-hydroxymethylpyrimidine diphosphate + ADP | cytosol | 2.7.4.7 | 1158539.3.2104_18.peg | -
HETZK: hydroxyethylthiazole kinase | 4-Methyl-5-(2-hydroxyethyl)-thiazole + ATP -> 4-Methyl-5-(2-phosphoethyl)-thiazole + ADP + H+ | cytosol | 2.7.1.50 | UIQ_RS14580 | -

Genes: UIQ_RS14580, UIQ_RS14585, 1158539.3.2104_18.peg, 1158539.3.1733_21.peg, UIQ_RS11910, UIQ_RS09370, UIQ_RS14590, UIQ_RS14575, 1158539.3.2102_5.peg